One subsystem of AGORA2 Enterococcus faecalis B1376, a genome-scale metabolic model of Enterococcus faecalis B1376, version 2.01: 12 reactions and 12 genes.

1. 5aizc decarboxylase, EC 4.1.1.21
   5-amino-1-(5-phospho-D-ribosyl)imidazole-4-carboxylate + H+ -> 5-amino-1-(5-phospho-D-ribosyl)imidazole + CO2  (cytosol)
   Genes: ((QAK_RS10180 or QAK_RS07670) and QAK_RS07675) or (QAK_RS07670 or QAK_RS10180) or QAK_RS07675
   MetaNetX MNXR81638

2. Adenosine Deaminase, EC 3.5.4.4
   Adenosine + H2O + H+ -> Inosine + Ammonium  (cytosol)
   Genes: QAK_RS19090
   Rhea 24411; KEGG R01560; MetaNetX MNXR95432

3. Purine-Nucleoside Phosphorylase (Inosine), EC 2.4.2.1, 2.4.2.15
   Inosine + phosphate <-> Hypoxanthine + alpha-D-Ribose 1-phosphate  (cytosol)
   Genes: QAK_RS19025 or QAK_RS19030
   Rhea 27649; KEGG R01863; MetaNetX MNXR103347

4. Purine-Nucleoside Phosphorylase (Deoxyinosine), EC 2.4.2.1, 2.4.2.4
   Deoxyinosine + phosphate <-> 2-Deoxy-D-ribose 1-phosphate + Hypoxanthine  (cytosol)
   Genes: QAK_RS19030 or QAK_RS19025
   Rhea 27753; KEGG R02748; MetaNetX MNXR103348

5. Purine-Nucleoside Phosphorylase (Deoxyadenosine), EC 2.4.2.1
   2-deoxyadenosine + phosphate <-> 2-Deoxy-D-ribose 1-phosphate + Adenine  (cytosol)
   Genes: QAK_RS19025 or QAK_RS19030
   Rhea 27745; KEGG R02557; MetaNetX MNXR103344

6. Purine-Nucleoside Phosphorylase (Deoxyguanosine), EC 2.4.2.1, 2.4.2.4
   Deoxyguanosine + phosphate <-> 2-Deoxy-D-ribose 1-phosphate + Guanine  (cytosol)
   Genes: QAK_RS19030 or QAK_RS19025
   Rhea 27741; KEGG R01969; MetaNetX MNXR103346

7. Purine-Nucleoside Phosphorylase (Guanosine), EC 2.4.2.1, 2.4.2.15
   Guanosine + phosphate <-> Guanine + alpha-D-Ribose 1-phosphate  (cytosol)
   Genes: QAK_RS19025 or QAK_RS19030
   Rhea 13236; KEGG R02147; MetaNetX MNXR103345

8. adenosine hydrolase, EC 3.2.2.8
   Adenosine + H2O -> Adenine + D-ribose  (cytosol)
   Genes: QAK_RS08295
   MetaNetX MNXR68287

9. allantoinase, EC 3.5.2.5
   Allantoin + H2O -> allantoate + H+  (cytosol)
   Genes: QAK_RS17270
   MetaNetX MNXR81659

10. 5-Nucleotidase (IMP), EC 3.1.3.5, 3.1.3.99
   H2O + IMP -> Inosine + phosphate  (cytosol)
   Genes: QAK_RS19410
   Rhea 27721; KEGG R01126; MetaNetX MNXR102030

11. xanthine phosphoribosyltransferase, EC 2.4.2.22, 2.4.2.8
   5-Phospho-alpha-D-ribose 1-diphosphate + Xanthine -> Diphosphate + Xanthosine 5-phosphate  (cytosol)
   Genes: QAK_RS18670 or QAK_RS10195
   KEGG R02142; MetaNetX MNXR105243

12. Xanthine:NAD+ Oxidoreductase, EC 1.17.1.4
   H2O + NAD+ + Xanthine -> H+ + NADH + Urate  (cytosol)
   Genes: QAK_RS10985 and QAK_RS10985 and unknown gene
   MetaNetX MNXR5348

Genes: QAK_RS10180, QAK_RS07670, QAK_RS07675, QAK_RS19090, QAK_RS08295, QAK_RS17270, QAK_RS19410, QAK_RS19025, QAK_RS19030, QAK_RS18670, QAK_RS10195, QAK_RS10985

Subsystem: Purine catabolism